iMJC1_nov23 (hanepira/GSMM_iMJC1): Fatty acid elongation
Organism: Methylocystis parvus
19 reactions and 5 genes.
The model file names no subsystems; reactions are grouped by the subsystem or pathway that their identifiers have in BiGG, VMH, KEGG or MetaCyc, so a group may be only a fragment of its pathway.

reaction | equation | compartment | EC | gene rule | PMID
rxn03239_c0: (S)-3-Hydroxyhexadecanoyl-CoA:NAD+ oxidoreductase | NAD + (S)-3-Hydroxyhexadecanoyl-CoA <=> NADH + H+ + 3-Oxopalmitoyl-CoA | cytosol_0 | 1.1.1.211, 1.1.1.35 | OGR47_02930 | -
rxn02804_c0: myristoyl-CoA:acetylCoA C-myristoyltransferase | Acetyl-CoA + Myristoyl-CoA <=> CoA + 3-Oxopalmitoyl-CoA | cytosol_0 | 2.3.1.155, 2.3.1.16 | OGR47_02935 or OGR47_02935 | -
rxn03248_c0: Hexanoyl-CoA:acetyl-CoA C-acyltransferase | Acetyl-CoA + Hexanoyl-CoA <=> CoA + 3-Oxooctanoyl-CoA | cytosol_0 | 2.3.1.16 | - | -
rxn03246_c0: (S)-Hydroxyoctanoyl-CoA:NAD+ oxidoreductase | NAD + (S)-Hydroxyoctanoyl-CoA <=> NADH + H+ + 3-Oxooctanoyl-CoA | cytosol_0 | 1.1.1.211, 1.1.1.35 | OGR47_02930 | -
rxn03245_c0: (S)-Hydroxydecanoyl-CoA hydro-lyase | (S)-Hydroxydecanoyl-CoA <=> H2O + (2E)-Decenoyl-CoA | cytosol_0 | 4.2.1.17, 4.2.1.74 | OGR47_17115 or OGR47_17115 or OGR47_17115 | -
rxn02911_c0: (S)-3-Hydroxydodecanoyl-CoA hydro-lyase | (S)-3-Hydroxydodecanoyl-CoA <=> H2O + (2E)-Dodecenoyl-CoA | cytosol_0 | 4.2.1.17, 4.2.1.74 | OGR47_17115 or OGR47_17115 or OGR47_17115 | -
rxn06777_c0: (S)-3-Hydroxytetradecanoyl-CoA:NAD+ oxidoreductase | NAD + (S)-3-Hydroxytetradecanoyl-CoA <=> NADH + H+ + 3-Oxotetradecanoyl-CoA | cytosol_0 | 1.1.1.211, 1.1.1.35 | OGR47_02930 | -
rxn06510_c0: Lauroyl-CoA:acetyl-CoA C-acyltransferase | Acetyl-CoA + Lauroyl-CoA <=> CoA + 3-Oxotetradecanoyl-CoA | cytosol_0 | 2.3.1.16 | OGR47_02935 or OGR47_02935 | -
rxn03240_c0: (S)-3-Hydroxyhexadecanoyl-CoA hydro-lyase | (S)-3-Hydroxyhexadecanoyl-CoA <=> H2O + (2E)-Hexadecenoyl-CoA | cytosol_0 | 4.2.1.17, 4.2.1.74 | OGR47_17115 or OGR47_17115 or OGR47_17115 | -
rxn03244_c0: (S)-Hydroxydecanoyl-CoA:NAD+ oxidoreductase | NAD + (S)-Hydroxydecanoyl-CoA <=> NADH + H+ + 3-Oxodecanoyl-CoA | cytosol_0 | 1.1.1.211, 1.1.1.35 | OGR47_02930 | -
rxn02680_c0: Octanoyl-CoA:acetyl-CoA C-acyltransferase | Acetyl-CoA + Octanoyl-CoA <=> CoA + 3-Oxodecanoyl-CoA | cytosol_0 | 2.3.1.16 | - | -
rxn03247_c0: (S)-Hydroxyoctanoyl-CoA hydro-lyase | (S)-Hydroxyoctanoyl-CoA <=> H2O + (2E)-Octenoyl-CoA | cytosol_0 | 4.2.1.17, 4.2.1.74 | OGR47_17115 or OGR47_17115 or OGR47_17115 | -
rxn03243_c0: Decanoyl-CoA:acetyl-CoA C-acyltransferase | Acetyl-CoA + Decanoyl-CoA <=> CoA + 3-Oxododecanoyl-CoA | cytosol_0 | 2.3.1.16 | OGR47_02935 or OGR47_02935 | -
rxn03242_c0: (S)-3-Hydroxydodecanoyl-CoA:NAD+ oxidoreductase | NAD + (S)-3-Hydroxydodecanoyl-CoA <=> NADH + H+ + 3-Oxododecanoyl-CoA | cytosol_0 | 1.1.1.211, 1.1.1.35 | OGR47_02930 | -
rxn06037_c0: (3S)-3-Hydroxyacyl-CoA:NAD+ oxidoreductase | NAD + (S)-3-Hydroxyacyl-CoA <=> NADH + H+ + 3-Oxoacyl-CoA | cytosol_0 | 1.1.1.-, 1.1.1.211, 1.1.1.35 | OGR47_02930 | -
rxn06038_c0: (3R)-3-Hydroxyacyl-CoA:NADP+ oxidoreductase | NADP + (R)-3-Hydroxyacyl-CoA <=> NADPH + H+ + 3-Oxoacyl-CoA | cytosol_0 | 1.1.1.330, 1.1.1.36 | OGR47_03765 | -
rxn03249_c0: (S)-Hydroxyhexanoyl-CoA:NAD+ oxidoreductase | NAD + (S)-Hydroxyhexanoyl-CoA <=> NADH + H+ + 3-Oxohexanoyl-CoA | cytosol_0 | 1.1.1.211, 1.1.1.35 | OGR47_02930 | -
rxn00874_c0: butanoyl CoA acetyl CoA C butanoyltransferase | Acetyl-CoA + Butyryl-CoA <=> CoA + 3-Oxohexanoyl-CoA | cytosol_0 | 2.3.1.16, 2.3.1.9 | OGR47_02935 or OGR47_03770 or OGR47_02935 | -
rxn03241_c0: (S)-3-Hydroxytetradecanoyl-CoA hydro-lyase | (S)-3-Hydroxytetradecanoyl-CoA <=> H2O + (2E)-Tetradecenoyl-CoA | cytosol_0 | 4.2.1.17, 4.2.1.74 | OGR47_17115 or OGR47_17115 or OGR47_17115 | -

Genes: OGR47_02930, OGR47_17115, OGR47_02935, OGR47_03770, OGR47_03765